choline degradation II in an organism or community that the file does not name
Subsystem of Mada85 (Talon-Jost/SynCom), a genome-scale metabolic model of an organism or community that the file does not name. It holds 4 reactions and 1 gene.

reaction | equation | compartment | EC | gene rule | PMID
rxn00032_c0: Choline:oxygen 1-oxidoreductase | O2 + 2 Choline -> 2 H2O + 2 Betaine aldehyde | cytosol | 1.1.3.17 | gnl_DSMZ_unitig_0_quiver_consensus_1609683_1608058 | -
rxn11743_c0: betaine aldehyde:oxygen oxidoreductase | H2O + O2 + Betaine aldehyde -> H+ + H2O2 + BET | cytosol | 1.1.3.17 | gnl_DSMZ_unitig_0_quiver_consensus_1609683_1608058 | -
rxn00752_c0: Choline:oxygen 1-oxidoreductase | O2 + Choline -> H2O2 + Betaine aldehyde | cytosol | 1.1.3.17 | gnl_DSMZ_unitig_0_quiver_consensus_1609683_1608058 | -
rxn11744_c0: choline oxidase | H2O + 2 O2 + Choline -> H+ + 2 H2O2 + BET | cytosol | 1.1.3.17 | gnl_DSMZ_unitig_0_quiver_consensus_1609683_1608058 | -